aerobic respiration -- electron donor II in an organism or community that the file does not name
Subsystem of Oxford Tomato Core Model (corihart/Thesis_code), a genome-scale metabolic model of an organism or community that the file does not name. It holds 8 reactions.

1. CYTOCHROME-C-OXIDASE-RXN:Cytochrome-c oxidase, EC 1.9.3.1
   8 H+ [m_00] + OXYGEN-MOLECULE [m_00] + 4 Cytochromes C Reduced [mc_00] => 4 Cytochromes C Oxidized [mc_00] + 2 H2O [m_00] + 4 H+ [c_00]

2. 1.10.2.2-RXN:Ubiquinol--cytochrome c reductase
   UBIQUINOL [mc_00] + 2 H+ [m_00] + 2 Cytochromes C Oxidized [mc_00] => 4 H+ [c_00] + UBIQUINONE [mc_00] + 2 Cytochromes C Reduced [mc_00]

3. CYTOCHROME-C-OXIDASE-RXN:Cytochrome-c oxidase, EC 1.9.3.1
   OXYGEN-MOLECULE [m_00] + 4 Cytochromes C Reduced [mi_00] + 8 H+ [m_00] => 4 H+ [i_00] + 4 Cytochromes C Oxidized [mi_00] + 2 H2O [m_00]

4. 1.10.2.2-RXN:Ubiquinol--cytochrome c reductase
   2 Cytochromes C Oxidized [mi_00] + 2 H+ [m_00] + UBIQUINOL [mi_00] => 2 Cytochromes C Reduced [mi_00] + UBIQUINONE [mi_00] + 4 H+ [i_00]

5. CYTOCHROME-C-OXIDASE-RXN:Cytochrome-c oxidase, EC 1.9.3.1
   4 Cytochromes C Reduced [mc_12] + 8 H+ [m_12] + OXYGEN-MOLECULE [m_12] => 4 Cytochromes C Oxidized [mc_12] + 2 H2O [m_12] + 4 H+ [c_12]

6. 1.10.2.2-RXN:Ubiquinol--cytochrome c reductase
   UBIQUINOL [mc_12] + 2 H+ [m_12] + 2 Cytochromes C Oxidized [mc_12] => 4 H+ [c_12] + UBIQUINONE [mc_12] + 2 Cytochromes C Reduced [mc_12]

7. CYTOCHROME-C-OXIDASE-RXN:Cytochrome-c oxidase, EC 1.9.3.1
   4 Cytochromes C Reduced [mi_12] + OXYGEN-MOLECULE [m_12] + 8 H+ [m_12] => 4 Cytochromes C Oxidized [mi_12] + 4 H+ [i_12] + 2 H2O [m_12]

8. 1.10.2.2-RXN:Ubiquinol--cytochrome c reductase
   2 Cytochromes C Oxidized [mi_12] + 2 H+ [m_12] + UBIQUINOL [mi_12] => 2 Cytochromes C Reduced [mi_12] + UBIQUINONE [mi_12] + 4 H+ [i_12]